AGORA2 Enterococcus faecalis UAA948: Plant polysaccharide degradation
Organism: Enterococcus faecalis UAA948
3 reactions.

1. Beta-2-1 fructan degradation, extracellular (KESTOASEe), EC 3.2.1.65
   2 H2O + Kestose (2 fru, 1 glc inulin-type fructo-oligosaccharide) -> 2 D-Fructose + D-glucose  (extracellular space)

2. Beta-2-1 fructan degradation, extracellular (KESTOPTASEe), EC 3.2.1.65
   4 H2O + Kestopentaose (4 fru, 1 glc inulin-type fructo-oligosaccharide) -> 4 D-Fructose + D-glucose  (extracellular space)

3. Beta-2-1 fructan degradation, extracellular (KESTOTTRASEe), EC 3.2.1.65
   3 H2O + Kestotetraose (3 fru, 1 glc inulin-type fructo-oligosaccharide) -> 3 D-Fructose + D-glucose  (extracellular space)